Aminobenzoate degradation - Neisseria meningitidis FAM18 (serogroup C)
KEGG pathway nmc00627
Organism: Neisseria meningitidis FAM18 (serogroup C) (Prokaryotes > Bacteria > Betaproteobacteria > Neisseria)
Genes are placed on KEGG's reference pathway by orthology. The organism may not use every step.
Class: Metabolism > Xenobiotics biodegradation and metabolism

## Reactions
- Phenol => 4-Hydroxybenzoate. 4-Hydroxybenzoate <=> Phenol + CO2 (R01238, EC 4.1.1.61). Catalysed by flavin prenyltransferase: NMC1916.
